Amborella_trichopoda_SEED_model (dengxiao01/model_contorl): Cyanoamino acid metabolism
Organism: Amborella trichopoda
3 reactions and 4 genes.
The model file names no subsystems; reactions are grouped by the subsystem or pathway that their identifiers have in BiGG, VMH, KEGG or MetaCyc, so a group may be only a fragment of its pathway.

reaction | equation | compartment | EC | gene rule | PMID
rxn00937_m0: L asparagine hydro lyase 3 cyanoalanine forming m0 | L-Asparagine <=> H2O + L-3-Cyanoalanine | mitochondria_0 | 4.2.1.65 | evm_27.model.AmTr_v1.0_scaffold00030.224 or evm_27.model.AmTr_v1.0_scaffold00114.68 or evm_27.model.AmTr_v1.0_scaffold00030.227 | -
rxn00343_m0: 3-Cyano-L-alanine aminohydrolase | 2 H2O + L-3-Cyanoalanine => NH3 + L-Aspartate | mitochondria_0 | 3.5.5.4 | evm_27.model.AmTr_v1.0_scaffold00030.224 or evm_27.model.AmTr_v1.0_scaffold00114.68 or evm_27.model.AmTr_v1.0_scaffold00030.227 | -
rxn02516_m0: L-cysteine hydrogen-sulfide-lyase (adding HCN) | L-Cysteine + HCN <=> H+ + H2S + L-3-Cyanoalanine | mitochondria_0 | 4.4.1.9 | evm_27.model.AmTr_v1.0_scaffold00009.157 | -